Peptide metabolism in Bacillus cereus VD200
Subsystem of AGORA2 Bacillus cereus VD200, a genome-scale metabolic model of Bacillus cereus VD200, version 2.01. It holds 19 reactions and 10 genes.

1. alpha-amino acid:NAD+ oxidoreductase (deaminating)
   alpha-Amino acid + Water + Nicotinamide adenine dinucleotide ⇌ 2-Oxocarboxylate + Nicotinamide adenine dinucleotide - reduced + Ammonium  (cytosol)
   Genes: IKG_RS20850 or WP_000171355.1

2. Hydrolysis of L-alanyl-L-aspartate, EC 3.4.11.23
   L-alanyl-L-aspartate + Water ⇌ L-alanine + L-aspartate  (cytosol)
   Genes: (IKG_RS07555 or WP_000022489.1 or IKG_RS00280 or IKG_RS26910) or IKG_RS24805 or (IKG_RS21105 or IKG_RS19035) or IKG_RS11880

3. Hydrolysis of L-alanyl-L-glutamine, EC 3.4.11.23
   L-alanyl-L-glutamine + Water ⇌ L-alanine + L-glutamine  (cytosol)
   Genes: (IKG_RS00280 or IKG_RS26910 or IKG_RS07555 or WP_000022489.1) or IKG_RS24805 or (IKG_RS19035 or IKG_RS21105) or IKG_RS11880

4. Hydrolysis of L-alanyl-L-glutamate, EC 3.4.11.23
   L-alanyl-L-glutamate + Water ⇌ L-alanine + L-glutamate  (cytosol)
   Genes: (IKG_RS07555 or WP_000022489.1 or IKG_RS00280 or IKG_RS26910) or IKG_RS24805 or (IKG_RS19035 or IKG_RS21105) or IKG_RS11880

5. Hydrolysis of L-alanylglycine, EC 3.4.11.23
   L-alanylglycine + Water ⇌ L-alanine + Glycine  (cytosol)
   Genes: (IKG_RS07555 or WP_000022489.1 or IKG_RS00280 or IKG_RS26910) or IKG_RS24805 or (IKG_RS21105 or IKG_RS19035) or IKG_RS11880

6. Hydrolysis of L-alanyl-L-histidine, EC 3.4.11.23
   L-alanyl-L-histidine + Water ⇌ L-alanine + L-histidine  (cytosol)
   Genes: (WP_000022489.1 or IKG_RS07555 or IKG_RS26910 or IKG_RS00280) or IKG_RS24805 or (IKG_RS21105 or IKG_RS19035) or IKG_RS11880

7. Hydrolysis of L-alanyl-L-leucine, EC 3.4.11.23
   L-alanyl-L-leucine + Water ⇌ L-alanine + L-leucine  (cytosol)
   Genes: (WP_000022489.1 or IKG_RS07555 or IKG_RS26910 or IKG_RS00280) or IKG_RS24805 or (IKG_RS19035 or IKG_RS21105) or IKG_RS11880

8. Hydrolysis of L-alanyl-L-threonine, EC 3.4.11.23
   L-alanyl-L-threonine + Water ⇌ L-alanine + L-threonine  (cytosol)
   Genes: (IKG_RS00280 or IKG_RS26910 or IKG_RS07555 or WP_000022489.1) or IKG_RS24805 or (IKG_RS21105 or IKG_RS19035) or IKG_RS11880

9. Hydrolysis of L-methionyl-L-alanine, EC 3.4.11.23
   Water + L-methionyl-L-alanine ⇌ L-alanine + L-methionine  (cytosol)
   Genes: (IKG_RS00280 or IKG_RS26910 or IKG_RS07555 or WP_000022489.1) or IKG_RS24805 or (IKG_RS19035 or IKG_RS21105) or IKG_RS11880

10. Hydrolysis of Glycyl-L-methionine, EC 3.4.11.23
   Glycyl-L-methionine + Water ⇌ Glycine + L-methionine  (cytosol)
   Genes: (WP_000022489.1 or IKG_RS07555 or IKG_RS26910 or IKG_RS00280) or IKG_RS24805 or (IKG_RS21105 or IKG_RS19035) or IKG_RS11880

11. Hydrolysis of Glycyl-L-asparagine, EC 3.4.11.23
   Glycyl-L-asparagine + Water ⇌ L-asparagine + Glycine  (cytosol)
   Genes: (IKG_RS00280 or IKG_RS26910 or IKG_RS07555 or WP_000022489.1) or IKG_RS24805 or (IKG_RS19035 or IKG_RS21105) or IKG_RS11880

12. Hydrolysis of Glycyl-L-aspartate, EC 3.4.11.23
   Glycyl-L-aspartate + Water ⇌ L-aspartate + Glycine  (cytosol)
   Genes: (IKG_RS00280 or IKG_RS26910 or IKG_RS07555 or WP_000022489.1) or IKG_RS24805 or (IKG_RS19035 or IKG_RS21105) or IKG_RS11880

13. Hydrolysis of Glycyl-L-glutamine, EC 3.4.11.23
   Glycyl-L-glutamine + Water ⇌ L-glutamine + Glycine  (cytosol)
   Genes: (IKG_RS07555 or WP_000022489.1 or IKG_RS00280 or IKG_RS26910) or IKG_RS24805 or (IKG_RS21105 or IKG_RS19035) or IKG_RS11880

14. Hydrolysis of Glycyl-L-glutamate, EC 3.4.11.23
   Glycyl-L-glutamate + Water ⇌ L-glutamate + Glycine  (cytosol)
   Genes: (IKG_RS26910 or IKG_RS00280 or WP_000022489.1 or IKG_RS07555) or IKG_RS24805 or (IKG_RS21105 or IKG_RS19035) or IKG_RS11880

15. Hydrolysis of Glycylleucine, EC 3.4.11.2
   Glycylleucine + Water ⇌ Glycine + L-leucine  (cytosol)
   Genes: (IKG_RS07555 or WP_000022489.1 or IKG_RS00280 or IKG_RS26910) or IKG_RS24805 or (IKG_RS21105 or IKG_RS19035) or IKG_RS11880

16. Hydrolysis of Glycylphenylalanine, EC 3.4.11.2
   Glycylphenylalanine + Water ⇌ Glycine + L-phenylalanine  (cytosol)
   Genes: (IKG_RS26910 or IKG_RS00280 or WP_000022489.1 or IKG_RS07555) or IKG_RS24805 or (IKG_RS19035 or IKG_RS21105) or IKG_RS11880

17. Hydrolysis of Prolylglycine, EC 3.4.13.18
   Glycylproline + Water ⇌ Glycine + L-proline  (cytosol)
   Genes: (WP_000022489.1 or IKG_RS07555 or IKG_RS26910 or IKG_RS00280) or IKG_RS24805 or (IKG_RS19035 or IKG_RS21105) or IKG_RS11880

18. Hydrolysis of Glycyl-L-tyrosine, EC 3.4.11.23
   Glycyl-L-tyrosine + Water ⇌ Glycine + L-tyrosine  (cytosol)
   Genes: (IKG_RS00280 or IKG_RS26910 or IKG_RS07555 or WP_000022489.1) or IKG_RS24805 or (IKG_RS21105 or IKG_RS19035) or IKG_RS11880

19. Gly-Cys aminopeptidase
   Gly-Cys + Water → L-cysteine + Glycine  (cytosol)
   Genes: (IKG_RS26910 or IKG_RS00280 or WP_000022489.1 or IKG_RS07555) or IKG_RS24805 or (IKG_RS21105 or IKG_RS19035) or IKG_RS11880